A KEGG organism pathway
Organism: Bacillus cereus AH820 (Prokaryotes > Bacteria > Bacilli > Bacillus)
Genes are placed on KEGG's reference pathway by orthology. The organism may not use every step.

Reaction sequence 1 (genes listed for only part of it)
1. L-Glutamate => 4-Aminobutanoate. Reaction R00261. No gene is listed for this step.
2. 4-Aminobutanoate <=> Succinate semialdehyde. 4-Aminobutanoate + 2-Oxoglutarate <=> Succinate semialdehyde + L-Glutamate (R01648, EC 2.6.1.19). Catalysed by 4-aminobutyrate aminotransferase / (S)-3-amino-2-methylpropionate transaminase / 5-aminovalerate transaminase: gabT (BCAH820_0357).
3. Succinate semialdehyde => Succinate. Succinate semialdehyde + NAD+ + H2O <=> Succinate + NADH + H+ (R00713, EC 1.2.1.16). Catalysed by succinate-semialdehyde dehydrogenase / glutarate-semialdehyde dehydrogenase: gabD (BCAH820_0359). Alternatively: Succinate semialdehyde + NADP+ + H2O <=> Succinate + NADPH + H+ (R00714, EC 1.2.1.16, 1.2.1.79). Catalysed by succinate-semialdehyde dehydrogenase / glutarate-semialdehyde dehydrogenase: gabD.

Reaction sequence 2 (genes listed for only part of it)
1. Acetyl-CoA <=> Acetoacetyl-CoA. 2 Acetyl-CoA <=> CoA + Acetoacetyl-CoA (R00238, EC 2.3.1.9). Catalysed by acetyl-CoA C-acetyltransferase: BCAH820_3638, BCAH820_4043, BCAH820_5437.
2. Acetoacetyl-CoA + Acetyl-CoA => (S)-3-Hydroxy-3-methylglutaryl-CoA. Reaction R01978. No gene is listed for this step.
3. (S)-3-Hydroxy-3-methylglutaryl-CoA => Acetoacetate + Acetyl-CoA. (S)-3-Hydroxy-3-methylglutaryl-CoA <=> Acetyl-CoA + Acetoacetate (R01360, EC 4.1.3.4). Catalysed by hydroxymethylglutaryl-CoA lyase: mvaB (BCAH820_2563).
4. Acetoacetate <=> (R)-3-Hydroxybutanoate. (R)-3-Hydroxybutanoate + NAD+ <=> Acetoacetate + NADH + H+ (R01361, EC 1.1.1.30). Catalysed by 3-hydroxybutyrate dehydrogenase: BCAH820_4051.
5. From the product of step 3: Acetoacetate => Acetone. Reaction R01366. No gene is listed for this step.

Further reactions
- Acetoacetyl-CoA <=> Acetoacetate. Acetoacetyl-CoA + Acetate <=> Acetoacetate + Acetyl-CoA (R01359, EC 2.8.3.8). Catalysed by acetate CoA/acetoacetate CoA-transferase alpha subunit: atoD (BCAH820_2320); acetate CoA/acetoacetate CoA-transferase beta subunit: BCAH820_2321.
- Succinate <=> Fumarate. Quinone + Succinate <=> Hydroquinone + Fumarate (R02164, EC 1.3.5.1). Catalysed by succinate dehydrogenase flavoprotein subunit: sdhA (BCAH820_4629); succinate dehydrogenase iron-sulfur subunit: sdhB (BCAH820_4628); succinate dehydrogenase cytochrome b subunit: sdhC (BCAH820_4630).
- Pyruvate => Acetyl-CoA. Acetyl-CoA + Formate <=> CoA + Pyruvate (R00212, EC 2.3.1.54). Catalysed by formate C-acetyltransferase: pfl (BCAH820_0490).
- Pyruvate => (S)-2-Acetolactate. (S)-2-Acetolactate + CO2 <=> 2 Pyruvate (R00226, EC 2.2.1.6). Catalysed by acetolactate synthase I/II/III large subunit: alsS (BCAH820_0958), ilvB (BCAH820_1488), ilvB2 (BCAH820_1888); acetolactate synthase I/III small subunit: ilvN (BCAH820_1489), BCAH820_1889.
- (S)-2-Acetolactate => (R)-Acetoin. (S)-2-Acetolactate <=> (R)-Acetoin + CO2 (R02948, EC 4.1.1.5). Catalysed by acetolactate decarboxylase: alsD (BCAH820_0959).
- (R)-Acetoin <=> (R,R)-Butane-2,3-diol. (R,R)-Butane-2,3-diol + NAD+ <=> (R)-Acetoin + NADH + H+ (R02946, EC 1.1.1.4). Catalysed by (R,R)-butanediol dehydrogenase / meso-butanediol dehydrogenase / diacetyl reductase: BCAH820_0730.
- Diacetyl => (R)-Acetoin. (R)-Acetoin + NAD+ <=> Diacetyl + NADH + H+ (R02855, EC 1.1.1.303). Catalysed by (R,R)-butanediol dehydrogenase / meso-butanediol dehydrogenase / diacetyl reductase: BCAH820_0730.
- Pyruvate => Acetyl-CoA. 2 Reduced ferredoxin + Acetyl-CoA + CO2 + 2 H+ <=> 2 Oxidized ferredoxin + Pyruvate + CoA (R01196, EC 1.2.7.11). Catalysed by 2-oxoglutarate/2-oxoacid ferredoxin oxidoreductase subunit alpha: BCAH820_3786; 2-oxoglutarate/2-oxoacid ferredoxin oxidoreductase subunit beta: BCAH820_3785.
- Butanal => Butanoyl-CoA. Butanal + CoA + NAD+ <=> Butanoyl-CoA + NADH + H+ (R01172, EC 1.2.1.10). Catalysed by acetaldehyde dehydrogenase / alcohol dehydrogenase: BCAH820_4451.
- Butanoyl-CoA <=> Butanoylphosphate. Butanoyl-CoA + Orthophosphate <=> CoA + Butanoylphosphate (R01174, EC 2.3.1.19). Catalysed by phosphate butyryltransferase: yqiS (BCAH820_4186).
- Butanoyl-CoA => Crotonoyl-CoA. Butanoyl-CoA + FAD <=> FADH2 + Crotonoyl-CoA (R01175, EC 1.3.8.1). Catalysed by butyryl-CoA dehydrogenase: BCAH820_5434.
- Butanoyl-CoA <=> Butanoic acid. Butanoyl-CoA + Acetate <=> Butanoic acid + Acetyl-CoA (R01179, EC 2.8.3.8). Catalysed by acetate CoA/acetoacetate CoA-transferase alpha subunit: atoD; acetate CoA/acetoacetate CoA-transferase beta subunit: BCAH820_2321.
- Butanoic acid <=> Butanoylphosphate. ATP + Butanoic acid <=> ADP + Butanoylphosphate (R01688, EC 2.7.2.7). Catalysed by butyrate kinase: buk (BCAH820_4184).
- Crotonoyl-CoA <=> (S)-3-Hydroxybutanoyl-CoA. (S)-3-Hydroxybutanoyl-CoA <=> Crotonoyl-CoA + H2O (R03026, EC 4.2.1.150). Catalysed by short-chain-enoyl-CoA hydratase: BCAH820_2564, BCAH820_3042.
- (S)-3-Hydroxybutanoyl-CoA <=> Acetoacetyl-CoA. (S)-3-Hydroxybutanoyl-CoA + NAD+ <=> Acetoacetyl-CoA + NADH + H+ (R01975, EC 1.1.1.35). Catalysed by 3-hydroxyacyl-CoA dehydrogenase: BCAH820_5118.
- (S)-3-Hydroxybutanoyl-CoA <=> Acetoacetyl-CoA. (S)-3-Hydroxybutanoyl-CoA + NADP+ <=> Acetoacetyl-CoA + NADPH + H+ (R01976, EC 1.1.1.157). Catalysed by 3-hydroxybutyryl-CoA dehydrogenase: BCAH820_3043, BCAH820_5436.
- (R)-3-Hydroxybutanoyl-CoA <=> Acetoacetyl-CoA. (R)-3-Hydroxybutanoyl-CoA + NADP+ <=> Acetoacetyl-CoA + NADPH + H+ (R01977, EC 1.1.1.36). Catalysed by acetoacetyl-CoA reductase: phbB (BCAH820_1405).
- (R)-3-Hydroxybutanoyl-CoA <=> Crotonoyl-CoA. (R)-3-Hydroxybutanoyl-CoA <=> Crotonoyl-CoA + H2O (R03027, EC 4.2.1.55). Catalysed by 3-hydroxybutyryl-CoA dehydratase: BCAH820_1401, BCAH820_1965.
- (R)-3-Hydroxybutanoyl-CoA <=> Poly-beta-hydroxybutyrate. n (R)-3-Hydroxybutanoyl-CoA <=> Poly-beta-hydroxybutyrate + n CoA (R04254, EC 2.3.1.304). Catalysed by poly[(R)-3-hydroxyalkanoate] polymerase subunit PhaC: phaC (BCAH820_1406).
- Succinyl-CoA <=> Succinate. Succinyl-CoA + Acetate <=> Acetyl-CoA + Succinate (R10343, EC 2.8.3.18). Catalysed by succinyl-CoA:acetate CoA-transferase: BCAH820_1900.
- meso-2,3-Butanediol <=> (S)-Acetoin. meso-2,3-Butanediol + NAD+ <=> (S)-Acetoin + NADH + H+ (R10504, EC 1.1.1.-). Catalysed by (R,R)-butanediol dehydrogenase / meso-butanediol dehydrogenase / diacetyl reductase: BCAH820_0730.

Compounds on the reference map, across all species
Pyruvate; Acetyl-CoA; L-Glutamate; 2-Oxoglutarate; Succinate; Succinyl-CoA; Fumarate; Methanol; Butanoyl-CoA; Acetoacetate; Acetone; Succinate semialdehyde; Butanoic acid; Acetoacetyl-CoA; 4-Aminobutanoate; (S)-3-Hydroxy-3-methylglutaryl-CoA; (R)-Malate; Diacetyl; (R)-Acetoin; Crotonoyl-CoA; 4-Hydroxybutanoic acid; (R)-3-Hydroxybutanoate; (S)-3-Hydroxybutanoyl-CoA; Maleic acid; Butanal; (S)-Acetoin; Propan-2-ol; Vinylacetyl-CoA; Glutaconyl-1-CoA; Butanoylphosphate; 2-Hydroxyglutarate; (R,R)-Butane-2,3-diol; (S,S)-Butane-2,3-diol; 2-Hydroxyglutaryl-CoA; (R)-3-Hydroxybutanoyl-CoA; (R)-3-((R)-3-Hydroxybutanoyloxy)butanoate; (S)-2-Acetolactate; 1-Butanol; Poly-beta-hydroxybutyrate; 3-Butynoate; 3-Butyn-1-al; 3-Butyn-1-ol; 4-Hydroxybutyryl-CoA; Methyl acetate; meso-2,3-Butanediol; Propane; Butane

The pathway described above: Butanoate metabolism - Bacillus cereus AH820
KEGG pathway bcu00650
Class: Metabolism > Carbohydrate metabolism

Related pathways
- Glycolysis / Gluconeogenesis; Citrate cycle (TCA cycle); Alanine, aspartate and glutamate metabolism; Arginine and proline metabolism; Pyruvate metabolism; Vitamin B6 metabolism
